Cardiolipin Biosynthesis CL(20:4(5Z,8Z,11Z,14Z)/18:1(9Z)/22:5(7Z,10Z,13Z,16Z,19Z)/18:0) (SMP0241045)

Organism: Homo sapiens
Category: Metabolite Pathway / Metabolic

Description
Cardiolipin (CL) is an important component of the inner mitochondrial membrane where it constitutes about 20% of the total lipid composition. It is essential for the optimal function of numerous enzymes that are involved in mitochondrial energy metabolism (Wikipedia). Cardiolipin biosynthesis occurs mainly in the mitochondria, but there also exists an alternative synthesis route for CDP-diacylglycerol that takes place in the endoplasmic reticulum. This second route may supplement this pathway. All membrane-localized enzymes are coloured dark green in the image. First, dihydroxyacetone phosphate (or glycerone phosphate) from glycolysis is used by the cytosolic enzyme glycerol-3-phosphate dehydrogenase [NAD(+)] to synthesize sn-glycerol 3-phosphate. Second, the mitochondrial outer membrane enzyme glycerol-3-phosphate acyltransferase esterifies an acyl-group to the sn-1 position of sn-glycerol 3-phosphate to form 1-acyl-sn-glycerol 3-phosphate (lysophosphatidic acid or LPA). Third, the enzyme 1-acyl-sn-glycerol-3-phosphate acyltransferase converts LPA into phosphatidic acid (PA or 1,2-diacyl-sn-glycerol 3-phosphate) by esterifying an acyl-group to the sn-2 position of the glycerol backbone. PA is then transferred to the inner mitochondrial membrane to continue cardiolipin synthesis. Fourth, magnesium-dependent phosphatidate cytidylyltransferase catalyzes the conversion of PA into CDP-diacylglycerol. Fifth, CDP-diacylglycerol--glycerol-3-phosphate 3-phosphatidyltransferase synthesizes phosphatidylglycerophosphate (PGP). Sixth, phosphatidylglycerophosphatase and protein-tyrosine phosphatase dephosphorylates PGP to form phosphatidylglycerol (PG). Last, cardiolipin synthase catalyzes the synthesis of cardiolipin by transferring a phosphatidyl group from a second CDP-diacylglycerol to PG. It requires a divalent metal cation cofactor.

Proteins
Glycerol-3-phosphate dehydrogenase [NAD(+)], cytoplasmic (GPD1, P21695); 1-Acyl-sn-glycerol-3-phosphate acyltransferase epsilon (AGPAT5, Q9NUQ2); Phosphatidate cytidylyltransferase 2 (CDS2, O95674); CDP-diacylglycerol--glycerol-3-phosphate 3-phosphatidyltransferase, mitochondrial (PGS1, Q32NB8); Phosphatidylglycerophosphatase and protein-tyrosine phosphatase 1 (PTPMT1, Q8WUK0); Cardiolipin synthase (CRLS1, Q9UJA2); Glycerol-3-phosphate acyltransferase

Genes in the diagram
GPAM

Metabolites
Arachidonyl-CoA; CDP-DG(20:4(5Z,8Z,11Z,14Z)/18:1(9Z)); CDP-DG(22:5(7Z,10Z,13Z,16Z,19Z)/18:0); Coenzyme A; Cytidine monophosphate; Cytidine triphosphate; Dihydroxyacetone phosphate; Glycerol 3-phosphate; Hydrogen Ion; LysoPA(20:4(5Z,8Z,11Z,14Z)/0:0); NAD; NADH; Oleoyl-CoA; PA(20:4(5Z,8Z,11Z,14Z)/18:1(9Z)); PG(16:0/16:0); PGP(20:4(5Z,8Z,11Z,14Z)/18:1(9Z)); Phosphate; Pyrophosphate; Water

Reactions among these elements
1. Dihydroxyacetone phosphate + NADH => Glycerol 3-phosphate + NAD; catalyst: Glycerol-3-phosphate dehydrogenase [NAD(+)], cytoplasmic (GPD1)
2. Arachidonyl-CoA + Glycerol 3-phosphate => Coenzyme A + LysoPA(20:4(5Z,8Z,11Z,14Z)/0:0); catalyst: Glycerol-3-phosphate acyltransferase (GPAM)
3. LysoPA(20:4(5Z,8Z,11Z,14Z)/0:0) + Oleoyl-CoA => PA(20:4(5Z,8Z,11Z,14Z)/18:1(9Z)) + Coenzyme A; catalyst: 1-Acyl-sn-glycerol-3-phosphate acyltransferase epsilon (AGPAT5)
4. Cytidine triphosphate + PA(20:4(5Z,8Z,11Z,14Z)/18:1(9Z)) => Pyrophosphate + CDP-DG(20:4(5Z,8Z,11Z,14Z)/18:1(9Z)); catalyst: Phosphatidate cytidylyltransferase 2 (CDS2)
5. CDP-DG(20:4(5Z,8Z,11Z,14Z)/18:1(9Z)) + Glycerol 3-phosphate => PGP(20:4(5Z,8Z,11Z,14Z)/18:1(9Z)) + Cytidine monophosphate; catalyst: CDP-diacylglycerol--glycerol-3-phosphate 3-phosphatidyltransferase, mitochondrial (PGS1)

References
PMID 16678169, PMID 21173190, PMID 22409430, PMID 18238778, PMID 24549054, PMID 7772607, PMID 14702039, PMID 17974005